Tetrahydrobiopterin metabolism in Acinetobacter baumannii NIPH 1734
Subsystem of AGORA2 Acinetobacter baumannii NIPH 1734, a genome-scale metabolic model of Acinetobacter baumannii NIPH 1734, version 2.01. It holds 3 reactions and 3 genes.

reaction | equation | compartment | EC | gene rule | PMID
6, 7-Dihydropteridine Reductase | 6,7-dihydrobiopterin + proton + Nicotinamide adenine dinucleotide - reduced → Nicotinamide adenine dinucleotide + 5,6,7,8-tetrahydrobiopterin | cytosol | 1.5.1.34 | F976_RS08945 or F976_RS11495 | -
GTP Cyclohydrolase I | GTP + Water → 7,8-dihydroneopterin 3-triphosphate(4-) + Formate + proton | cytosol | 3.5.4.16 | 1217644.3.1093_1.peg | -
NADPH:6, 7-Dihydropteridine Oxidoreductase Ec:1.5.1.34 | 6,7-dihydrobiopterin + proton + Nicotinamide adenine dinucleotide phosphate - reduced → Nicotinamide adenine dinucleotide phosphate + 5,6,7,8-tetrahydrobiopterin | cytosol | - | F976_RS11495 or F976_RS08945 | -